Alanine, aspartate and glutamate metabolism in an organism or community that the file does not name
Subsystem of workspaceTestingODEs (franciscozorrilla/Chalmers-iGEM2018), a genome-scale metabolic model of an organism or community that the file does not name. It holds 4 reactions.
The model file names no subsystems; reactions are grouped by the subsystem or pathway that their identifiers have in BiGG, VMH, KEGG or MetaCyc, so a group may be only a fragment of its pathway.

1. L alanine transaminase
   2-Oxoglutarate + L-Alanine <=> L-Glutamate + Pyruvate  (c_msi)

2. aspartate_transaminase
   2-Oxoglutarate + L-Aspartate <=> L-Glutamate + Oxaloacetate  (c_msi)

3. argininosuccinate_lyase
   L-Arginine + Fumarate <=> N(omega)-(L-Arginino)succinate  (c_msi)

4. argininosuccinate_synthase
   L-Aspartate + ATP + L-Citrulline => AMP + N(omega)-(L-Arginino)succinate + Diphosphate  (c_msi)